A KEGG organism pathway
Organism: Salmonella enterica subsp. enterica serovar Gallinarum/pullorum CDC1983-67 (Prokaryotes > Bacteria > Enterobacteria > Salmonella)
The steps and any description are KEGG's general ones. This genome's genes are matched to them by orthology.

Reactions
  3-Oxo-OPC8-CoA => OPC6-CoA. OPC6-CoA + Acetyl-CoA <=> CoA + 3-Oxo-OPC8-CoA (R07891, EC 2.3.1.16). Catalysed by acetyl-CoA acyltransferase: yfcY (SPUCDC_0495), fadA (SPUCDC_3436).
  3-Oxo-OPC6-CoA => OPC4-CoA. OPC4-CoA + Acetyl-CoA <=> CoA + 3-Oxo-OPC6-CoA (R07895, EC 2.3.1.16). Catalysed by acetyl-CoA acyltransferase: yfcY, fadA.
  3-Oxo-OPC4-CoA => (+)-7-Isojasmonic acid CoA. (+)-7-Isojasmonic acid CoA + Acetyl-CoA <=> CoA + 3-Oxo-OPC4-CoA (R07899, EC 2.3.1.16). Catalysed by acetyl-CoA acyltransferase: yfcY, fadA.
  Phosphatidylcholine => (9Z,12Z,15Z)-Octadecatrienoic acid. Phosphatidylcholine + H2O <=> 1-Acyl-sn-glycero-3-phosphocholine + (9Z,12Z,15Z)-Octadecatrienoic acid (R07859, EC 3.1.1.4). Catalysed by phospholipase A1/A2: pldA (SPUCDC_3461).
  Phosphatidylcholine => (9Z,12Z,15Z)-Octadecatrienoic acid. Phosphatidylcholine + H2O <=> 2-Acyl-sn-glycero-3-phosphocholine + (9Z,12Z,15Z)-Octadecatrienoic acid (R07860, EC 3.1.1.32). Catalysed by phospholipase A1/A2: pldA.

Compounds on the reference map, across all species
Phosphatidylcholine; (9S,13S,15Z)-12-Oxophyto-10,15-dienoate; (9Z,15Z)-(13S)-12,13-Epoxyoctadeca-9,11,15-trienoic acid; (9S,13S,15Z)-12-Oxo-10,11-dihydrophyto-15-enoate; 13(S)-HPOT; (9Z,12Z,15Z)-Octadecatrienoic acid; (-)-Jasmonic acid; 3-Hexenol; Methyl jasmonate; Stearidonic acid; Traumatic acid; Traumatin; 3-Hexenal; 12-Oxo-9(Z)-dodecenoic acid; 13(S)-HOT; (+)-7-Isojasmonic acid; (+)-7-Isomethyljasmonate; Etherolenic acid; Colnelenic acid; 9(S)-HPOT; 9-Oxononanoic acid; 3,6-Nonadienal; 9,10-EOT; 10-OPDA; 9(S)-HOT; OPC8-CoA; trans-2-Enoyl-OPC8-CoA; 3-Oxo-OPC8-CoA; OPC6-CoA; trans-2-Enoyl-OPC6-CoA; 3-Oxo-OPC6-CoA; OPC4-CoA; trans-2-Enoyl-OPC4-CoA; 3-Oxo-OPC4-CoA; (+)-7-Isojasmonic acid CoA; 2(R)-HPOT; 2(R)-HOT; Heptadecatrienal; Norlinolenic acid; Volicitin; 17-Hydroxylinolenic acid; (3Z)-Hex-3-en-1-yl acetate; 9-Hydroxy-12-oxo-10(E),15(Z)-octadecadienoic acid; 9-Hydroxy-12-oxo-15(Z)-octadecenoic acid

This pathway is alpha-Linolenic acid metabolism - Salmonella enterica subsp. enterica serovar Gallinarum/pullorum CDC1983-67.
KEGG pathway sega00592
Class: Metabolism > Lipid metabolism
